Ubiquinone and other terpenoid-quinone biosynthesis in Campylobacter coli LMG 9854
Subsystem of AGORA2 Campylobacter coli LMG 9854, a genome-scale metabolic model of Campylobacter coli LMG 9854, version 2.01. It holds 19 reactions and 8 genes.

1. S-adenosylmethione:2-demthylmenaquinone methyltransferase (menaquinone 8)
   2-Demethylmenaquinone 8 + S-Adenosyl-L-methionine ⇌ S-Adenosyl-L-homocysteine + H+ + Menaquinone 8  (cytosol)
   Genes: 887302.3.73.peg
   MetaNetX MNXR68360

2. Chorismate dehydratase
   chorismate → 3-[(1-Carboxyvinyl)oxy]benzoate + H2O  (cytosol)
   Genes: 887302.3.1030.peg

3. Aminodeoxyfutalosine synthase
   3-[(1-Carboxyvinyl)oxy]benzoate + S-Adenosyl-L-methionine + H2O → 6-Amino-6-deoxyfutalosine + Bicarbonate + L-methionine  (cytosol)
   Genes: 887302.3.730.peg

4. Aminodeoxyfutalosine deaminase
   6-Amino-6-deoxyfutalosine + H2O → Futalosinate + Ammonium  (cytosol)
   Genes: 887302.3.1305.peg

5. Futalosine hydrolase
   Futalosinate + H2O → Dehypoxanthine futalosinate + Hypoxanthine  (cytosol)
   Genes: 887302.3.1305.peg

6. Dehypoxanthine futalosine:S-adenosyl-L-methionine oxidoreductase (cyclizing)
   S-Adenosyl-L-methionine + Dehypoxanthine futalosinate → Cyclic dehypoxanthine futalosine + 5-Deoxyadenosine + H+ + L-methionine  (cytosol)
   Genes: 887302.3.924.peg

7. 1,4-dihydroxy-6-naphthoate synthase (predicted reaction)
   Cyclic dehypoxanthine futalosine → 1,4-dihydroxy-6-naphthoate + D-Glyceraldehyde  (cytosol)
   Genes: 887302.3.1144.peg

8. 1,4-dihydroxy-6-naphthoate octaprenyltransferase (predicted reaction)
   1,4-dihydroxy-6-naphthoate + H+ + all-trans-Octaprenyl diphosphate → 2-Demethylmenaquinol 8 + CO2 + Diphosphate  (cytosol)
   Genes: 887302.3.697.peg or 887302.3.1365.peg

9. S-adenosylmethione:2-demthylmenaquinole methyltransferase (menaquinone 8), EC 2.1.1.163
   2-Demethylmenaquinol 8 + S-Adenosyl-L-methionine → S-Adenosyl-L-homocysteine + H+ + Menaquinol 8  (cytosol)
   MetaNetX MNXR710

10. Aminodeoxyfutalosine nucleosidase
   6-Amino-6-deoxyfutalosine + H2O → Adenine + Dehypoxanthine futalosinate + H+  (cytosol)
   Genes: 887302.3.1305.peg

11. Chorismate pyruvate lyase, EC 4.1.3.40
   chorismate → 4-hydroxybenzoate + Pyruvate  (cytosol)
   MetaNetX MNXR1161

12. Hydroxybenzoate octaprenyltransferase, EC 2.5.1.39
   4-hydroxybenzoate + all-trans-Octaprenyl diphosphate → 3-Octaprenyl-4-hydroxybenzoate + Diphosphate  (cytosol)
   MetaNetX MNXR55621

13. Octaprenyl-hydroxybenzoate decarboxylase, EC 4.1.1.-
   3-Octaprenyl-4-hydroxybenzoate + H+ → 2-Octaprenylphenol + CO2  (cytosol)
   MetaNetX MNXR3978

14. 2-Octaprenylphenol hydroxylase (anaerobic)
   2-Octaprenylphenol + 2 ATP + 3 H2O + NAD+ → 2-Octaprenyl-6-hydroxyphenol + 2 ADP + 3 H+ + NADH + 2 phosphate  (cytosol)
   MetaNetX MNXR3981

15. 2-octaprenyl-6-hydroxyphenol methylase, EC 2.1.1.222, 2.1.1.64
   2-Octaprenyl-6-hydroxyphenol + S-Adenosyl-L-methionine → 2-Octaprenyl-6-methoxyphenol + S-Adenosyl-L-homocysteine + H+  (cytosol)
   MetaNetX MNXR3953

16. 2-octaprenyl-6-methoxyphenol hydroxylase (anaerobic), EC 1.14.13.-
   2-Octaprenyl-6-methoxyphenol + 2 ATP + 3 H2O + NAD+ → 2-Octaprenyl-6-methoxy-1,4-benzoquinol + 2 ADP + 3 H+ + NADH + 2 phosphate  (cytosol)

17. 2-Octaprenyl-6-methoxy-benzoquinol methylase, EC 2.1.1.201
   2-Octaprenyl-6-methoxy-1,4-benzoquinol + S-Adenosyl-L-methionine → 2-Octaprenyl-3-methyl-6-methoxy- 1,4-benzoquinol + S-Adenosyl-L-homocysteine + H+  (cytosol)
   MetaNetX MNXR69584

18. 2-Octaprenyl-3-methyl-6-methoxy-1,4-benzoquinol hydroxylase (anaerobic), EC 1.14.13.-
   2-Octaprenyl-3-methyl-6-methoxy- 1,4-benzoquinol + 2 ATP + 3 H2O + NAD+ → 2-Octaprenyl-3-methyl-5-hydroxy-6-methoxy-1,4-benzoquinol + 2 ADP + 3 H+ + NADH + 2 phosphate  (cytosol)
   MetaNetX MNXR69587

19. 3-Dimethylubiquinonol 3-methyltransferase, EC 2.1.1.64
   2-Octaprenyl-3-methyl-5-hydroxy-6-methoxy-1,4-benzoquinol + S-Adenosyl-L-methionine → S-Adenosyl-L-homocysteine + H+ + Ubiquinol-8  (cytosol)
   MetaNetX MNXR1632